Amino sugar and nucleotide sugar metabolism in Homo sapiens
Subsystem of blankName (saracardoso/Metabolic_Models), a genome-scale metabolic model of Homo sapiens. It holds 32 reactions and 31 genes.

1. MAR03986
   2 chitin-component + H2O → chitobiose  (extracellular)
   Genes: CHIT1 or CHIA
   Evidence: PMID 17267599 Closed in the default model.

2. MAR03988, EC 3.2.1.52
   chitobiose + H2O → 2 N-acetylglucosamine  (lysosome)
   Genes: HEXB or HEXD or HEXA
   Evidence: PMID 10481922, 2423070, 6219664, 758959

3. MAR04124, EC 4.1.1.35
   H+ + UDP-glucuronate → CO2 + UDP-xylose  (endoplasmic reticulum)
   Genes: UXS1
   Evidence: PMID 11877387

4. MAR04494, EC 2.7.1.1
   ATP + glucosamine → ADP + glucosamine-6-phosphate + H+  (cytosol)
   Genes: GCK or HKDC1 or HK1 or HK2 or HK3
   Evidence: PMID 16906315, 7061426, 7150652, 8717435 Closed in the default model.

5. MAR04299, EC 3.5.99.6
   glucosamine-6-phosphate + H2O → fructose-6-phosphate + H+ + NH3  (cytosol)
   Genes: GNPDA1 or GNPDA2
   Evidence: PMID 10481053, 12965206, 14484386, 7577655

6. MAR04300, EC 2.6.1.16
   fructose-6-phosphate + glutamine → glucosamine-6-phosphate + glutamate  (cytosol)
   Genes: GFPT2 or GFPT1
   Evidence: PMID 10806197, 1247594

7. MAR04628, EC 2.3.1.4
   acetyl-CoA + glucosamine-6-phosphate → CoA + H+ + N-acetylglucosamine-6-phosphate  (cytosol)
   Genes: GNPNAT1
   Evidence: PMID 10777580, 13428743, 2390284

8. MAR04629, EC 3.5.1.25
   H2O + N-acetylglucosamine-6-phosphate → acetate + glucosamine-6-phosphate  (cytosol)
   Genes: AMDHD2 or CEMP1 Closed in the default model.

9. MAR04631, EC 5.4.2.3
   N-acetylglucosamine-6-phosphate → N-acetylglucosamine-1-phosphate  (cytosol)
   Genes: PGM3
   Evidence: PMID 11004509, 1149741

10. MAR04158, EC 2.7.7.23
   H+ + N-acetylglucosamine-1-phosphate + UTP → PPi + UDP-N-acetylglucosamine  (cytosol)
   Genes: UAP1 or UAP1L1
   Evidence: PMID 6303311

11. MAR04159, EC 5.1.3.7
   UDP-N-acetyl-D-galactosamine ⇌ UDP-N-acetylglucosamine  (cytosol)
   Genes: GALE
   Evidence: PMID 11841944, 2820646, 656081

12. MAR04526, EC 5.1.3.14
   H2O + UDP-N-acetylglucosamine → H+ + N-acetyl-D-mannosamine + UDP  (cytosol)
   Genes: GNE
   Evidence: PMID 10431835, 15748884, 3740419, 4337336, 5063602, 5417402, 9305887, 9305888

13. MAR04527, EC 5.1.3.8
   N-acetyl-D-mannosamine ⇌ N-acetylglucosamine  (cytosol)
   Genes: RENBP
   Evidence: PMID 10502668, 11098137, 3977862, 3995085, 6303311, 9990133

14. MAR04524, EC 2.7.1.59
   ATP + N-acetylglucosamine → ADP + H+ + N-acetylglucosamine-6-phosphate  (cytosol)
   Genes: NAGK
   Evidence: PMID 10824116, 9523722

15. MAR04528, EC 2.7.1.60
   ATP + N-acetyl-D-mannosamine → ADP + H+ + N-acetylmannosamine-6-phosphate  (cytosol)
   Genes: GNE
   Evidence: PMID 10431835, 6303311

16. MAR04529, EC 2.5.1.56, 2.5.1.57
   H2O + N-acetylmannosamine-6-phosphate + PEP → N-acetylneuraminate-9-phosphate + Pi  (cytosol)
   Genes: NANS
   Evidence: PMID 10749855, 11886839, 3977862, 6093772

17. MAR04530, EC 3.1.3.29
   H2O + N-acetylneuraminate-9-phosphate → N-acetylneuraminate + Pi  (cytosol)
   Genes: NANP
   Evidence: PMID 16237198, 6093772, 6651781

18. MAR04531, EC 1.14.18.2
   H+ + N-acetylneuraminate + NADH + O2 → H2O + NAD+ + neungc  (cytosol)
   Evidence: PMID 11522391, 12192086

19. MAR04532, EC 2.7.7.43
   CMP-neuNGc + PPi ⇌ CTP + neungc  (cytosol)
   Genes: CMAS
   Evidence: PMID 1577759, 422125, 4288894, 4803836, 9689047

20. MAR08377, EC 2.7.7.43
   CTP + N-acetylneuraminate → CMP-N-acetylneuraminate + PPi  (cytosol)
   Genes: CMAS

21. MAR08373
   N-acetyl-D-mannosamine + pyruvate ⇌ N-acetylneuraminate  (cytosol)
   Genes: NPL

22. MAR04525, EC 5.1.3.14
   H2O + UDP-N-acetylglucosamine → H+ + N-acetyl-D-mannosamine + UDP  (endoplasmic reticulum)
   Genes: GNE
   Evidence: PMID 10431835, 15748884, 3740419, 4337336, 5063602, 5417402, 9305887, 9305888

23. MAR04533, EC 1.14.18.2
   CMP-neuNGc + H2O + NAD+ → CMP-N-acetylneuraminate + H+ + NADH + O2  (cytosol)
   Evidence: PMID 11211935, 2249689, 8112313 Closed in the default model.

24. MAR04534, EC 1.14.18.2
   CMP-neuNGc + H2O + NADP+ → CMP-N-acetylneuraminate + H+ + NADPH + O2  (cytosol)
   Evidence: PMID 10052592, 1964451, 2249689

25. MAR04536, EC 2.7.7.43
   CMP-N-acetylneuraminate + PPi ⇌ CTP + N-acetylneuraminate  (nucleus)
   Genes: CMAS
   Evidence: PMID 6084482, 9689047

26. MAR08366
   ATP + N-acetylgalactosamine → ADP + H+ + N-acetylgalactosamine-1-phosphate  (cytosol) Closed in the default model.

27. MAR08368
   H+ + N-acetylgalactosamine-1-phosphate + UTP → PPi + UDP-N-acetyl-D-galactosamine  (cytosol)

28. MAR08367
   ITP + N-acetylgalactosamine → H+ + IDP + N-acetylgalactosamine-1-phosphate  (cytosol)

29. MAR08371
   H2O + mannose-6-phosphate + PEP → 3-deoxy-D-glycero-D-galacto-2-nonulosonic acid-9-phosphate + Pi  (cytosol)
   Genes: NANS

30. MAR08372
   3-deoxy-D-glycero-D-galacto-2-nonulosonic acid-9-phosphate + H2O → 3-deoxy-D-glycero-D-galacto-2-nonulosonic acid + Pi  (cytosol)

31. MAR08375, EC 3.2.1.14
   chitin-component + H2O → N-acetylglucosamine  (cytosol)
   Genes: MANSC1 or CHI3L1 or CHIT1 or CHIA Closed in the default model.

32. MAR08376, EC 3.2.1.14
   chitin-component + H2O → N-acetylglucosamine  (extracellular)
   Genes: CHIA Closed in the default model.